SRR9219867.asm1 (Gibbons-Lab/2021_microbiome_course_data): Heavy Metal Tolerance
Organism: an organism or community that the file does not name
6 reactions and 3 genes.
The model file names no subsystems; reactions are grouped by the subsystem or pathway that their identifiers have in BiGG, VMH, KEGG or MetaCyc, so a group may be only a fragment of its pathway.

1. Arsenite transporter via proton antiport  periplasm
   Arsenite [cytosol] + H+ [periplasm] → Arsenite [periplasm] + H+ [cytosol]
   Genes: k141_187_178

2. Cadmium  Cd2  transport out via proton antiport  cytosolexternal
   Cadmium [cytosol] + H+ [periplasm] → Cadmium [extracellular space] + H+ [cytosol]
   Genes: k141_143_7

3. Cadmium  Cd2  transport out via proton antiport  periplasmexternal
   Cadmium [periplasm] + H+ [periplasm] → Cadmium [extracellular space] + H+ [cytosol]
   Genes: k141_143_7

4. Copper  Cu2  transport out via proton antiport  periplasm
   Copper [cytosol] + H+ [periplasm] + Potassium [periplasm] → Copper [periplasm] + H+ [cytosol] + Potassium [cytosol]
   Genes: k141_203_130

5. Zinc  Zn2  transport out via proton antiport  cytosolexternal
   H+ [periplasm] + Zinc [cytosol] → H+ [cytosol] + Zinc [extracellular space]
   Genes: k141_143_7

6. Zinc  Zn2  transport out via proton antiport  periplasmexternal
   H+ [periplasm] + Zinc [periplasm] → H+ [cytosol] + Zinc [extracellular space]
   Genes: k141_143_7

Genes: k141_187_178, k141_143_7, k141_203_130